Published model iBsu1103: Reactions with no subsystem (part 1 of 3)
Organism: an organism that the file does not name
412 reactions and 300 genes.

- ATP + CoA + H+ + fa11 -> PPi + AMP + fa11coa in the cytosol. FACOAL170(ISO) (EC 6.2.1.3), encoded by peg.1027 or peg.2859 or peg.1829 or peg.1036 or peg.1720 or peg.417.
- fa11coa + 1-isoheptadecanoyl-sn-glycerol 3-phosphate -> CoA + 1,2-diisoheptadecanoyl-sn-glycerol 3-phosphate in the cytosol. isoheptadecanoyl-1-acylglycerol-3-phosphate O-acyltransferase (EC 2.3.1.51), encoded by peg.954.
- ATP + 1,2-Diisoheptadecanoyl-sn-glycerol <-> ADP + 1,2-diisoheptadecanoyl-sn-glycerol 3-phosphate in the cytosol. isoheptadecanoyl-Diacylglycerol kinase (EC 2.7.1.107), encoded by peg.2534.
- H2O + 1,2-diisoheptadecanoyl-sn-glycerol 3-phosphate -> Phosphate + H+ + 1,2-Diisoheptadecanoyl-sn-glycerol in the cytosol. isoheptadecanoyl-phosphatidic acid phosphatase (EC 3.1.3.4), encoded by peg.2534.
- UDP-glucose + 1,2-Diisoheptadecanoyl-sn-glycerol <-> UDP + Monoglucosyl-1,2 diisoheptadecanoylglycerol in the cytosol. isoheptadecanoyl-UDP-glucosyltransferase (monoglucosyl), encoded by peg.1337.
- 0.01816 phosphatidylethanolamine ditetradecanoyl + 0.07327 phosphatidylethanolamine dihexadecanoyl + 0.02483 phosphatidylethanolamine dioctadecanoyl + 0.005699 Phosphatidylglycerol ditetradecanoyl + 0.02308 Phosphatidylglycerol dihexadecanoyl + 0.007846 Phosphatidylglycerol dioctadecanoyl + 0.05369 Diisoheptadecanoylphosphatidylethanolamine + 0.1262 Dianteisoheptadecanoylphosphatidylethanolamine + 0.008684 Diisotetradecanoylphosphatidylethanolamine + 0.1459 Diisopentadecanoylphosphatidylethanolamine + 0.2473 Dianteisopentadecanoylphosphatidylethanolamine + 0.0341 Diisohexadecanoylphosphatidylethanolamine + 0.008709 Triglucosyl-1,2 dipalmitoylglycerol + 0.002095 Triglucosyl-1,2 dimyristoylglycerol + 0.003029 Triglucosyl-1,2 distearoylglycerol + 0.006468 Triglucosyl-1,2 diisoheptadecanoylglycerol + 0.0152 Triglucosyl-1,2 dianteisoheptadecanoylglycerol + 0.001002 Triglucosyl-1,2 diisotetradecanoylglycerol + 0.0171 Triglucosyl-1,2 diisopentadecanoylglycerol + 0.02897 Triglucosyl-1,2 dianteisopentadecanoylglycerol + 0.004053 Triglucosyl-1,2 diisohexadecanoylglycerol + 0.01694 Diisoheptadecanoylphosphatidylglycerol + 0.03982 Dianteisoheptadecanoylphosphatidylglycerol + 0.002726 Diisotetradecanoylphosphatidylglycerol + 0.04589 Diisopentadecanoylphosphatidylglycerol + 0.07776 Dianteisopentadecanoylphosphatidylglycerol + 0.01074 Diisohexadecanoylphosphatidylglycerol + 0.01447 Diglucosyl-1,2 dipalmitoylglycerol + 0.003517 Diglucosyl-1,2 dimyristoylglycerol + 0.004989 Diglucosyl-1,2 distearoylglycerol + 0.0107 Diglucosyl-1,2 diisoheptadecanoylglycerol + 0.02515 Diglucosyl-1,2 dianteisoheptadecanoylglycerol + 0.001682 Diglucosyl-1,2 diisotetradecanoylglycerol + 0.02855 Diglucosyl-1,2 diisopentadecanoylglycerol + 0.04838 Diglucosyl-1,2 dianteisopentadecanoylglycerol + 0.006735 Diglucosyl-1,2 diisohexadecanoylglycerol + 0.01119 Monoglucosyl-1,2 dipalmitoylglycerol + 0.00276 Monoglucosyl-1,2 dimyristoylglycerol + 0.003807 Monoglucosyl-1,2 distearoylglycerol + 0.008216 Monoglucosyl-1,2 diisoheptadecanoylglycerol + 0.01931 Monoglucosyl-1,2 dianteisoheptadecanoylglycerol + 0.00132 Monoglucosyl-1,2 diisotetradecanoylglycerol + 0.02224 Monoglucosyl-1,2 diisopentadecanoylglycerol + 0.03768 Monoglucosyl-1,2 dianteisopentadecanoylglycerol + 0.005208 Monoglucosyl-1,2 diisohexadecanoylglycerol + 0.002845 Palmitoyllysylphophatidylglycerol + 0.0006934 Myristoyllysylphophatidylglycerol + 0.0009777 Stearoyllysylphophatidylglycerol + 0.0021 Isoheptadecanoyllysylphophatidylglycerol + 0.004935 Anteisoheptadecanoyllysylphophatidylglycerol + 0.0003316 Isotetradecanoyllysylphophatidylglycerol + 0.005621 Isopentadecanoyllysylphophatidylglycerol + 0.009523 Anteisopentadecanoyllysylphophatidylglycerol + 0.001324 Isohexadecanoyllysylphophatidylglycerol + 0.0005977 Palmitoylcardiolipin (B. subtilis) + 0.0001484 Myristoylcardiolipin (B. subtilis) + 0.0002022 Stearoylcardiolipin (B. subtilis) + 0.0004375 Isoheptadecanoylcardiolipin (B. subtilis) + 0.001028 Anteisoheptadecanoylcardiolipin (B. subtilis) + 0.001192 Isopentadecanoylcardiolipin (B. subtilis) + 0.002019 Anteisopentadecanoylcardiolipin (B. subtilis) + 0.0002781 Isohexadecanoylcardiolipin (B. subtilis) <-> Lipid composition of B. subtilis in the cytosol. Lipid composition reaction (B. subtilis), encoded by MANUAL or OPEN or PROBLEM.
- 105 H2O + 105.003 ATP + 0.01822 NAD + 0.0002367 NADPH + 0.001053 NADP + 0.000127618 CoA + 0.0008548 PPi + 0.005253 AMP + 0.0002215 GDP + 0.0004883 GTP + 0.001153 CMP + 0.0006105 CTP + 0.002983 Ca2+ + 0.0002924 CDP + 0.0005939 GMP + 0.000206831 10-Formyltetrahydrofolate + 0.6576 K+ + 0.09474 Mg + 0.003209 fe3 + 0.00014977 mql7 + 0.026 DNA + 0.0655 mRNA + 0.5284 Protein + 0.000273109 ACP + 0.2242 Cell wall of B. subtilis + 0.0304 Lipoteichoic acid content + 0.076 Lipid composition of B. subtilis -> 104.997 ADP + 104.987 Phosphate + Biomass + 0.000273109 apo-ACP in the cytosol. Biomass, encoded by MANUAL or OPEN or PROBLEM.
- UDP-glucose + Monoglucosyl-1,2 diisoheptadecanoylglycerol <-> UDP + Diglucosyl-1,2 diisoheptadecanoylglycerol in the cytosol. isoheptadecanoyl-UDP-glucosyltransferase (diglucosyl), encoded by peg.2198.
- UDP-glucose + Diglucosyl-1,2 diisoheptadecanoylglycerol <-> UDP + Triglucosyl-1,2 diisoheptadecanoylglycerol in the cytosol. isoheptadecanoyl-UDP-glucosyltransferase (triglucosyl), encoded by MANUAL or OPEN or PROBLEM.
- 24 CDPglycerol + Diglucosyl-1,2 diisoheptadecanoylglycerol <-> 24 CMP + Isoheptadecanoyllipoteichoic acid (n=24), linked, unsubstituted in the cytosol. isoheptadecanoyl-lipoteichoic acid synthesis (n=24), linked, unsubstituted (EC 2.7.8.12), encoded by peg.3579.
- 24 UDP-N-acetylglucosamine + Isoheptadecanoyllipoteichoic acid (n=24), linked, unsubstituted <-> 24 UDP + Isoheptadecanoyllipoteichoic acid (n=24), linked, N-acetyl-D-glucosamine in the cytosol. isoheptadecanoyl-lipoteichoic acid synthesis (n=24), linked, N-acetylglucosamine substituted (EC 2.7.8.-), encoded by peg.3559.
- 0.004866 Palmitoyllipoteichoic acid (n=24), linked, unsubstituted + 0.001122 Myristoyllipoteichoic acid (n=24), linked, unsubstituted + 0.001761 Stearoyllipoteichoic acid (n=24), linked, unsubstituted + 0.003687 Isoheptadecanoyllipoteichoic acid (n=24), linked, unsubstituted + 0.008667 Anteisoheptadecanoyllipoteichoic acid (n=24), linked, unsubstituted + 0.0005365 Isotetradecanoyllipoteichoic acid (n=24), linked, unsubstituted + 0.009356 Isopentadecanoyllipoteichoic acid (n=24), linked, unsubstituted + 0.01585 Anteisopentadecanoyllipoteichoic acid (n=24), linked, unsubstituted + 0.002264 Isohexadecanoyllipoteichoic acid (n=24), linked, unsubstituted + 0.002269 Palmitoyllipoteichoic acid (n=24), linked, glucose substituted + 0.0005201 Myristoyllipoteichoic acid (n=24), linked, glucose substituted + 0.0008257 Stearoyllipoteichoic acid (n=24), linked, glucose substituted + 0.001724 Isoheptadecanoyllipoteichoic acid (n=24), linked, glucose substituted + 0.004053 Anteisoheptadecanoyllipoteichoic acid (n=24), linked, glucose substituted + 0.0002488 Isotetradecanoyllipoteichoic acid (n=24), linked, glucose substituted + 0.00435 Isopentadecanoyllipoteichoic acid (n=24), linked, glucose substituted + 0.00737 Anteisopentadecanoyllipoteichoic acid (n=24), linked, glucose substituted + 0.001056 Isohexadecanoyllipoteichoic acid (n=24), linked, glucose substituted + 0.002032 Palmitoyllipoteichoic acid (n=24), linked, N-acetyl-D-glucosamine + 0.0004655 Myristoyllipoteichoic acid (n=24), linked, N-acetyl-D-glucosamine + 0.0007401 Stearoyllipoteichoic acid (n=24), linked, N-acetyl-D-glucosamine + 0.001545 Isoheptadecanoyllipoteichoic acid (n=24), linked, N-acetyl-D-glucosamine + 0.003631 Anteisoheptadecanoyllipoteichoic acid (n=24), linked, N-acetyl-D-glucosamine + 0.0002227 Isotetradecanoyllipoteichoic acid (n=24), linked, N-acetyl-D-glucosamine + 0.003895 Isopentadecanoyllipoteichoic acid (n=24), linked, N-acetyl-D-glucosamine + 0.006599 Anteisopentadecanoyllipoteichoic acid (n=24), linked, N-acetyl-D-glucosamine + 0.0009457 Isohexadecanoyllipoteichoic acid (n=24), linked, N-acetyl-D-glucosamine + 0.006441 Palmitoyllipoteichoic acid (n=24), linked, D-alanine substituted + 0.00148 Myristoyllipoteichoic acid (n=24), linked, D-alanine substituted + 0.002339 Stearoyllipoteichoic acid (n=24), linked, D-alanine substituted + 0.004889 Isoheptadecanoyllipoteichoic acid (n=24), linked, D-alanine substituted + 0.01149 Anteisoheptadecanoyllipoteichoic acid (n=24), linked, D-alanine substituted + 0.0007078 Isotetradecanoyllipoteichoic acid (n=24), linked, D-alanine substituted + 0.01236 Isopentadecanoyllipoteichoic acid (n=24), linked, D-alanine substituted + 0.02094 Anteisopentadecanoyllipoteichoic acid (n=24), linked, D-alanine substituted + 0.002997 Isohexadecanoyllipoteichoic acid (n=24), linked, D-alanine substituted <-> Lipoteichoic acid content in the cytosol. Lipoteichoic acid biosynthesis, encoded by MANUAL or OPEN or PROBLEM.
- 24 ATP + 24 D-Alanine + Isoheptadecanoyllipoteichoic acid (n=24), linked, unsubstituted -> 24 PPi + 24 AMP + Isoheptadecanoyllipoteichoic acid (n=24), linked, D-alanine substituted in the cytosol. isoheptadecanoyl-lipoteichoic acid synthesis (n=24), unlinked, D-alanine substituted, encoded by peg.3558.
- 24 UDP-glucose + Isoheptadecanoyllipoteichoic acid (n=24), linked, unsubstituted <-> 24 UDP + Isoheptadecanoyllipoteichoic acid (n=24), linked, glucose substituted in the cytosol. isoheptadecanoyl-lipoteichoic acid synthesis (n=24), linked, glucose substituted (EC 2.4.1.52), encoded by peg.3580.
- CTP + 1,2-diisoheptadecanoyl-sn-glycerol 3-phosphate <-> PPi + CDP-1,2-diisoheptadecanoylglycerol in the cytosol. isoheptadecanoyl-phosphatidate cytidylyltransferase (EC 2.7.7.41), encoded by peg.1657.
- Glycerol-3-phosphate + CDP-1,2-diisoheptadecanoylglycerol <-> CMP + Diisoheptadecanoylphosphatidylglycerophosphate in the cytosol. isoheptadecanoyl-CDPdiacylglycerol:sn-glycerol-3-phosphate 3-phosphatidyltransferase (EC 2.7.8.5), encoded by peg.1695.
- H2O + Diisoheptadecanoylphosphatidylglycerophosphate -> Phosphate + H+ + Diisoheptadecanoylphosphatidylglycerol in the cytosol. isoheptadecanoyl-Phosphatidylglycerophosphate phosphohydrolase (EC 3.1.3.27), encoded by MANUAL or OPEN or PROBLEM.
- 2 Diisoheptadecanoylphosphatidylglycerol <-> Glycerol + Isoheptadecanoylcardiolipin (B. subtilis) in the cytosol. isoheptadecanoyl-cardiolipin synthase, encoded by peg.3666 or peg.3731.
- 2 Diisohexadecanoylphosphatidylglycerol <-> Glycerol + Isohexadecanoylcardiolipin (B. subtilis) in the cytosol. isohexadecanoyl-cardiolipin synthase, encoded by peg.3666 or peg.3731.
- 2 Diisopentadecanoylphosphatidylglycerol <-> Glycerol + Isopentadecanoylcardiolipin (B. subtilis) in the cytosol. isopentadecanoyl-cardiolipin synthase, encoded by peg.3666 or peg.3731.
- 2 Diisotetradecanoylphosphatidylglycerol <-> Glycerol + Isotetradecanoylcardiolipin (B. subtilis) in the cytosol. isotetradecanoyl-cardiolipin synthase, encoded by peg.3666 or peg.3731.
- 2 Phosphatidylglycerol dihexadecanoyl <-> Glycerol + Palmitoylcardiolipin (B. subtilis) in the cytosol. palmitoyl-cardiolipin synthase, encoded by peg.3666 or peg.3731.
- H2O + Glycerophosphoglycerol <-> Glycerol-3-phosphate + Glycerol in the cytosol. Glycerophosphodiester phosphodiesterase (Glycerophosphoglycerol) (EC 3.1.4.46), encoded by peg.214 or peg.962 or peg.2422.
- Glycerol-3-phosphate + CDP-1,2-dioctadecanoylglycerol <-> CMP + Phosphatidylglycerophosphate dioctadecanoyl in the cytosol. Phosphatidylglycerol synthase (n-C18:0) (EC 2.7.8.5), encoded by peg.1695.
- H2O + Phosphatidylglycerophosphate dioctadecanoyl -> Phosphate + H+ + Phosphatidylglycerol dioctadecanoyl in the cytosol. phosphatidylglycerol phosphate phosphatase (n-C18:0) (EC 3.1.3.27), encoded by MANUAL or OPEN or PROBLEM.
- ATP + L-Lysine + H+ + Phosphatidylglycerol dioctadecanoyl -> PPi + AMP + Stearoyllysylphophatidylglycerol in the cytosol. stearoyl-lysylphosphatidylglycerol synthesis, encoded by MANUAL or OPEN or PROBLEM.
- 2 Phosphatidylglycerol dioctadecanoyl <-> Glycerol + Stearoylcardiolipin (B. subtilis) in the cytosol. stearoyl-cardiolipin synthase, encoded by peg.3666 or peg.3731.
- 2 Dianteisoheptadecanoylphosphatidylglycerol <-> Glycerol + Anteisoheptadecanoylcardiolipin (B. subtilis) in the cytosol. anteisoheptadecanoyl-cardiolipin synthase, encoded by peg.3666 or peg.3731.
- 2 Dianteisopentadecanoylphosphatidylglycerol <-> Glycerol + Anteisopentadecanoylcardiolipin (B. subtilis) in the cytosol. anteisopentadecanoyl-cardiolipin synthase, encoded by peg.3666 or peg.3731.
- 2 Phosphatidylglycerol ditetradecanoyl <-> Glycerol + Myristoylcardiolipin (B. subtilis) in the cytosol. myristoyl-cardiolipin synthase, encoded by peg.3666 or peg.3731.
- Glycerol-3-phosphate + CDP-1,2-diisohexadecanoylglycerol <-> CMP + Diisohexadecanoylphosphatidylglycerophosphate in the cytosol. isohexadecanoyl-CDPdiacylglycerol:sn-glycerol-3-phosphate 3-phosphatidyltransferase (EC 2.7.8.5), encoded by peg.1695.
- H2O + Diisohexadecanoylphosphatidylglycerophosphate -> Phosphate + H+ + Diisohexadecanoylphosphatidylglycerol in the cytosol. isohexadecanoyl-Phosphatidylglycerophosphate phosphohydrolase (EC 3.1.3.27), encoded by MANUAL or OPEN or PROBLEM.
- ATP + L-Lysine + H+ + Diisohexadecanoylphosphatidylglycerol -> PPi + AMP + Isohexadecanoyllysylphophatidylglycerol in the cytosol. isohexadecanoyl-lysylphosphatidylglycerol synthesis, encoded by MANUAL or OPEN or PROBLEM.
- Glycerol-3-phosphate + fa3coa -> CoA + 1-isopentadecanoyl-sn-glycerol 3-phosphate in the cytosol. isopentadecanoyl-glycerol-3-phosphate O-acyltransferase (EC 2.3.1.15), encoded by peg.1591 and peg.1810.
- fa3coa + 1-isopentadecanoyl-sn-glycerol 3-phosphate -> CoA + 1,2-diisopentadecanoyl-sn-glycerol 3-phosphate in the cytosol. isopentadecanoyl-1-acylglycerol-3-phosphate O-acyltransferase (EC 2.3.1.51), encoded by peg.954.
- H2O + 1,2-diisopentadecanoyl-sn-glycerol 3-phosphate -> Phosphate + H+ + 1,2-Diisopentadecanoyl-sn-glycerol in the cytosol. isopentadecanoyl-phosphatidic acid phosphatase (EC 3.1.3.4), encoded by peg.2534.
- UDP-glucose + 1,2-Diisopentadecanoyl-sn-glycerol <-> UDP + Monoglucosyl-1,2 diisopentadecanoylglycerol in the cytosol. isopentadecanoyl-UDP-glucosyltransferase (monoglucosyl), encoded by peg.1337.
- UDP-glucose + Monoglucosyl-1,2 diisopentadecanoylglycerol <-> UDP + Diglucosyl-1,2 diisopentadecanoylglycerol in the cytosol. isopentadecanoyl-UDP-glucosyltransferase (diglucosyl), encoded by peg.2198.
- 24 CDPglycerol + Diglucosyl-1,2 diisopentadecanoylglycerol <-> 24 CMP + Isopentadecanoyllipoteichoic acid (n=24), linked, unsubstituted in the cytosol. isopentadecanoyl-lipoteichoic acid synthesis (n=24), linked, unsubstituted (EC 2.7.8.12), encoded by peg.3579.
- 24 UDP-glucose + Isopentadecanoyllipoteichoic acid (n=24), linked, unsubstituted <-> 24 UDP + Isopentadecanoyllipoteichoic acid (n=24), linked, glucose substituted in the cytosol. isopentadecanoyl-lipoteichoic acid synthesis (n=24), linked, glucose substituted (EC 2.4.1.52), encoded by peg.3580.
- 24 ATP + 24 D-Alanine + Isopentadecanoyllipoteichoic acid (n=24), linked, unsubstituted -> 24 PPi + 24 AMP + Isopentadecanoyllipoteichoic acid (n=24), linked, D-alanine substituted in the cytosol. isopentadecanoyl-lipoteichoic acid synthesis (n=24), unlinked, D-alanine substituted, encoded by peg.3558.
- 24 UDP-N-acetylglucosamine + Isopentadecanoyllipoteichoic acid (n=24), linked, unsubstituted <-> 24 UDP + Isopentadecanoyllipoteichoic acid (n=24), linked, N-acetyl-D-glucosamine in the cytosol. isopentadecanoyl-lipoteichoic acid synthesis (n=24), linked, N-acetylglucosamine substituted (EC 2.7.8.-), encoded by peg.3559.
- UDP-glucose + Diglucosyl-1,2 diisopentadecanoylglycerol <-> UDP + Triglucosyl-1,2 diisopentadecanoylglycerol in the cytosol. isopentadecanoyl-UDP-glucosyltransferase (triglucosyl), encoded by MANUAL or OPEN or PROBLEM.
- ATP + 1,2-Diisopentadecanoyl-sn-glycerol <-> ADP + 1,2-diisopentadecanoyl-sn-glycerol 3-phosphate in the cytosol. isopentadecanoyl-Diacylglycerol kinase (EC 2.7.1.107), encoded by peg.2534.
- CTP + 1,2-diisopentadecanoyl-sn-glycerol 3-phosphate <-> PPi + CDP-1,2-diisopentadecanoylglycerol in the cytosol. isopentadecanoyl-phosphatidate cytidylyltransferase (EC 2.7.7.41), encoded by peg.1657.
- Glycerol-3-phosphate + CDP-1,2-diisopentadecanoylglycerol <-> CMP + Diisopentadecanoylphosphatidylglycerophosphate in the cytosol. isopentadecanoyl-CDPdiacylglycerol:sn-glycerol-3-phosphate 3-phosphatidyltransferase (EC 2.7.8.5), encoded by peg.1695.
- H2O + Diisopentadecanoylphosphatidylglycerophosphate -> Phosphate + H+ + Diisopentadecanoylphosphatidylglycerol in the cytosol. isopentadecanoyl-Phosphatidylglycerophosphate phosphohydrolase (EC 3.1.3.27), encoded by MANUAL or OPEN or PROBLEM.
- ATP + L-Lysine + H+ + Diisopentadecanoylphosphatidylglycerol -> PPi + AMP + Isopentadecanoyllysylphophatidylglycerol in the cytosol. isopentadecanoyl-lysylphosphatidylglycerol synthesis, encoded by MANUAL or OPEN or PROBLEM.
- L-Serine + CDP-1,2-diisopentadecanoylglycerol -> CMP + H+ + Diisopentadecanoylphosphatidylserine in the cytosol. isopentadecanoyl-CDPdiacylglycerol-serine O-phosphatidyltransferase (EC 2.7.8.8), encoded by peg.228.
- 2 H+ + Diisopentadecanoylphosphatidylserine <-> CO2 + Diisopentadecanoylphosphatidylethanolamine in the cytosol. isopentadecanoyl-phosphatidylserine decarboxylase (EC 4.1.1.65), encoded by peg.230.
- Glycerol-3-phosphate + CDP-1,2-diisotetradecanoylglycerol <-> CMP + Diisotetradecanoylphosphatidylglycerophosphate in the cytosol. isotetradecanoyl-CDPdiacylglycerol:sn-glycerol-3-phosphate 3-phosphatidyltransferase (EC 2.7.8.5), encoded by peg.1695.
- H2O + Diisotetradecanoylphosphatidylglycerophosphate -> Phosphate + H+ + Diisotetradecanoylphosphatidylglycerol in the cytosol. isotetradecanoyl-Phosphatidylglycerophosphate phosphohydrolase (EC 3.1.3.27), encoded by MANUAL or OPEN or PROBLEM.
- ATP + L-Lysine + H+ + Diisotetradecanoylphosphatidylglycerol -> PPi + AMP + Isotetradecanoyllysylphophatidylglycerol in the cytosol. isotetradecanoyl-lysylphosphatidylglycerol synthesis, encoded by MANUAL or OPEN or PROBLEM.
- Glycerol-3-phosphate + fa12coa -> CoA + 1-anteisoheptadecanoyl-sn-glycerol 3-phosphate in the cytosol. anteisoheptadecanoyl-glycerol-3-phosphate O-acyltransferase (EC 2.3.1.15), encoded by peg.1591 and peg.1810.
- fa12coa + 1-anteisoheptadecanoyl-sn-glycerol 3-phosphate -> CoA + 1,2-dianteisoheptadecanoyl-sn-glycerol 3-phosphate in the cytosol. anteisoheptadecanoyl-1-acylglycerol-3-phosphate O-acyltransferase (EC 2.3.1.51), encoded by peg.954.
- CTP + 1,2-dianteisoheptadecanoyl-sn-glycerol 3-phosphate <-> PPi + CDP-1,2-dianteisoheptadecanoylglycerol in the cytosol. anteisoheptadecanoyl-phosphatidate cytidylyltransferase (EC 2.7.7.41), encoded by peg.1657.
- L-Serine + CDP-1,2-dianteisoheptadecanoylglycerol -> CMP + H+ + Dianteisoheptadecanoylphosphatidylserine in the cytosol. anteisoheptadecanoyl-CDPdiacylglycerol-serine O-phosphatidyltransferase (EC 2.7.8.8), encoded by peg.228.
- 2 H+ + Dianteisoheptadecanoylphosphatidylserine <-> CO2 + Dianteisoheptadecanoylphosphatidylethanolamine in the cytosol. anteisoheptadecanoyl-phosphatidylserine decarboxylase (EC 4.1.1.65), encoded by peg.230.
- Glycerol-3-phosphate + CDP-1,2-dianteisoheptadecanoylglycerol <-> CMP + Dianteisoheptadecanoylphosphatidylglycerophosphate in the cytosol. anteisoheptadecanoyl-CDPdiacylglycerol:sn-glycerol-3-phosphate 3-phosphatidyltransferase (EC 2.7.8.5), encoded by peg.1695.
- H2O + Dianteisoheptadecanoylphosphatidylglycerophosphate -> Phosphate + H+ + Dianteisoheptadecanoylphosphatidylglycerol in the cytosol. anteisoheptadecanoyl-Phosphatidylglycerophosphate phosphohydrolase (EC 3.1.3.27), encoded by MANUAL or OPEN or PROBLEM.
- ATP + L-Lysine + H+ + Dianteisoheptadecanoylphosphatidylglycerol -> PPi + AMP + Anteisoheptadecanoyllysylphophatidylglycerol in the cytosol. anteisoheptadecanoyl-lysylphosphatidylglycerol synthesis, encoded by MANUAL or OPEN or PROBLEM.
- H2O + 1,2-dianteisoheptadecanoyl-sn-glycerol 3-phosphate -> Phosphate + H+ + 1,2-Dianteisoheptadecanoyl-sn-glycerol in the cytosol. anteisoheptadecanoyl-phosphatidic acid phosphatase (EC 3.1.3.4), encoded by peg.2534.
- ATP + 1,2-Dianteisoheptadecanoyl-sn-glycerol <-> ADP + 1,2-dianteisoheptadecanoyl-sn-glycerol 3-phosphate in the cytosol. anteisoheptadecanoyl-Diacylglycerol kinase (EC 2.7.1.107), encoded by peg.2534.
- UDP-glucose + 1,2-Dianteisoheptadecanoyl-sn-glycerol <-> UDP + Monoglucosyl-1,2 dianteisoheptadecanoylglycerol in the cytosol. anteisoheptadecanoyl-UDP-glucosyltransferase (monoglucosyl), encoded by peg.1337.
- UDP-glucose + Monoglucosyl-1,2 dianteisoheptadecanoylglycerol <-> UDP + Diglucosyl-1,2 dianteisoheptadecanoylglycerol in the cytosol. anteisoheptadecanoyl-UDP-glucosyltransferase (diglucosyl), encoded by peg.2198.
- 24 CDPglycerol + Diglucosyl-1,2 dianteisoheptadecanoylglycerol <-> 24 CMP + Anteisoheptadecanoyllipoteichoic acid (n=24), linked, unsubstituted in the cytosol. anteisoheptadecanoyl-lipoteichoic acid synthesis (n=24), linked, unsubstituted (EC 2.7.8.12), encoded by peg.3579.
- 24 ATP + 24 D-Alanine + Anteisoheptadecanoyllipoteichoic acid (n=24), linked, unsubstituted -> 24 PPi + 24 AMP + Anteisoheptadecanoyllipoteichoic acid (n=24), linked, D-alanine substituted in the cytosol. anteisoheptadecanoyl-lipoteichoic acid synthesis (n=24), unlinked, D-alanine substituted, encoded by peg.3558.
- 24 UDP-glucose + Anteisoheptadecanoyllipoteichoic acid (n=24), linked, unsubstituted <-> 24 UDP + Anteisoheptadecanoyllipoteichoic acid (n=24), linked, glucose substituted in the cytosol. anteisoheptadecanoyl-lipoteichoic acid synthesis (n=24), linked, glucose substituted (EC 2.4.1.52), encoded by peg.3580.
- 24 UDP-N-acetylglucosamine + Anteisoheptadecanoyllipoteichoic acid (n=24), linked, unsubstituted <-> 24 UDP + Anteisoheptadecanoyllipoteichoic acid (n=24), linked, N-acetyl-D-glucosamine in the cytosol. anteisoheptadecanoyl-lipoteichoic acid synthesis (n=24), linked, N-acetylglucosamine substituted (EC 2.7.8.-), encoded by peg.3559.
- UDP-glucose + Diglucosyl-1,2 dianteisoheptadecanoylglycerol <-> UDP + Triglucosyl-1,2 dianteisoheptadecanoylglycerol in the cytosol. anteisoheptadecanoyl-UDP-glucosyltransferase (triglucosyl), encoded by MANUAL or OPEN or PROBLEM.
- Glycerol-3-phosphate + fa6coa -> CoA + 1-isohexadecanoyl-sn-glycerol 3-phosphate in the cytosol. isohexadecanoyl-glycerol-3-phosphate O-acyltransferase (EC 2.3.1.15), encoded by peg.1591 and peg.1810.
- fa6coa + 1-isohexadecanoyl-sn-glycerol 3-phosphate -> CoA + 1,2-diisohexadecanoyl-sn-glycerol 3-phosphate in the cytosol. isohexadecanoyl-1-acylglycerol-3-phosphate O-acyltransferase (EC 2.3.1.51), encoded by peg.954.
- H2O + 1,2-diisohexadecanoyl-sn-glycerol 3-phosphate -> Phosphate + H+ + 1,2-Diisohexadecanoyl-sn-glycerol in the cytosol. isohexadecanoyl-phosphatidic acid phosphatase (EC 3.1.3.4), encoded by peg.2534.
- UDP-glucose + 1,2-Diisohexadecanoyl-sn-glycerol <-> UDP + Monoglucosyl-1,2 diisohexadecanoylglycerol in the cytosol. isohexadecanoyl-UDP-glucosyltransferase (monoglucosyl), encoded by peg.1337.
- UDP-glucose + Monoglucosyl-1,2 diisohexadecanoylglycerol <-> UDP + Diglucosyl-1,2 diisohexadecanoylglycerol in the cytosol. isohexadecanoyl-UDP-glucosyltransferase (diglucosyl), encoded by peg.2198.
- UDP-glucose + Diglucosyl-1,2 diisohexadecanoylglycerol <-> UDP + Triglucosyl-1,2 diisohexadecanoylglycerol in the cytosol. isohexadecanoyl-UDP-glucosyltransferase (triglucosyl), encoded by MANUAL or OPEN or PROBLEM.
- 24 CDPglycerol + Diglucosyl-1,2 diisohexadecanoylglycerol <-> 24 CMP + Isohexadecanoyllipoteichoic acid (n=24), linked, unsubstituted in the cytosol. isohexadecanoyl-lipoteichoic acid synthesis (n=24), linked, unsubstituted (EC 2.7.8.12), encoded by peg.3579.
- 24 ATP + 24 D-Alanine + Isohexadecanoyllipoteichoic acid (n=24), linked, unsubstituted -> 24 PPi + 24 AMP + Isohexadecanoyllipoteichoic acid (n=24), linked, D-alanine substituted in the cytosol. isohexadecanoyl-lipoteichoic acid synthesis (n=24), unlinked, D-alanine substituted, encoded by peg.3558.
- 24 UDP-N-acetylglucosamine + Isohexadecanoyllipoteichoic acid (n=24), linked, unsubstituted <-> 24 UDP + Isohexadecanoyllipoteichoic acid (n=24), linked, N-acetyl-D-glucosamine in the cytosol. isohexadecanoyl-lipoteichoic acid synthesis (n=24), linked, N-acetylglucosamine substituted (EC 2.7.8.-), encoded by peg.3559.
- 24 UDP-glucose + Isohexadecanoyllipoteichoic acid (n=24), linked, unsubstituted <-> 24 UDP + Isohexadecanoyllipoteichoic acid (n=24), linked, glucose substituted in the cytosol. isohexadecanoyl-lipoteichoic acid synthesis (n=24), linked, glucose substituted (EC 2.4.1.52), encoded by peg.3580.
- ATP + 1,2-Diisohexadecanoyl-sn-glycerol <-> ADP + 1,2-diisohexadecanoyl-sn-glycerol 3-phosphate in the cytosol. isohexadecanoyl-Diacylglycerol kinase (EC 2.7.1.107), encoded by peg.2534.
- CTP + 1,2-diisohexadecanoyl-sn-glycerol 3-phosphate <-> PPi + CDP-1,2-diisohexadecanoylglycerol in the cytosol. isohexadecanoyl-phosphatidate cytidylyltransferase (EC 2.7.7.41), encoded by peg.1657.
- L-Serine + CDP-1,2-diisohexadecanoylglycerol -> CMP + H+ + Diisohexadecanoylphosphatidylserine in the cytosol. isohexadecanoyl-CDPdiacylglycerol-serine O-phosphatidyltransferase (EC 2.7.8.8), encoded by peg.228.
- 2 H+ + Diisohexadecanoylphosphatidylserine <-> CO2 + Diisohexadecanoylphosphatidylethanolamine in the cytosol. isohexadecanoyl-phosphatidylserine decarboxylase (EC 4.1.1.65), encoded by peg.230.
- Glycerol-3-phosphate + Myristoyl-CoA -> CoA + 1-tetradecanoyl-sn-glycerol 3-phosphate in the cytosol. myristoyl-glycerol-3-phosphate O-acyltransferase (EC 2.3.1.15), encoded by peg.1591 and peg.1810.
- Myristoyl-CoA + 1-tetradecanoyl-sn-glycerol 3-phosphate -> CoA + 1,2-ditetradecanoyl-sn-glycerol 3-phosphate in the cytosol. myristoyl-1-acylglycerol-3-phosphate O-acyltransferase (EC 2.3.1.51), encoded by peg.954.
- CTP + 1,2-ditetradecanoyl-sn-glycerol 3-phosphate <-> PPi + CDP-1,2-ditetradecanoylglycerol in the cytosol. CDP-diacylglycerol synthetase (n-C14:0) (EC 2.7.7.41), encoded by peg.1657.
- L-Serine + CDP-1,2-ditetradecanoylglycerol -> CMP + H+ + phosphatidylserine ditetradecanoyl in the cytosol. Phosphatidylserine syntase (n-C14:0) (EC 2.7.8.8), encoded by peg.228.
- 2 H+ + phosphatidylserine ditetradecanoyl <-> CO2 + phosphatidylethanolamine ditetradecanoyl in the cytosol. Phosphatidylserine decarboxylase (n-C14:0) (EC 4.1.1.65), encoded by peg.230.
- Glycerol-3-phosphate + CDP-1,2-ditetradecanoylglycerol <-> CMP + Phosphatidylglycerophosphate ditetradecanoyl in the cytosol. Phosphatidylglycerol synthase (n-C14:0) (EC 2.7.8.5), encoded by peg.1695.
- H2O + Phosphatidylglycerophosphate ditetradecanoyl -> Phosphate + H+ + Phosphatidylglycerol ditetradecanoyl in the cytosol. phosphatidylglycerol phosphate phosphatase (n-C14:0) (EC 3.1.3.27), encoded by MANUAL or OPEN or PROBLEM.
- ATP + L-Lysine + H+ + Phosphatidylglycerol ditetradecanoyl -> PPi + AMP + Myristoyllysylphophatidylglycerol in the cytosol. myristoyl-lysylphosphatidylglycerol synthesis, encoded by MANUAL or OPEN or PROBLEM.
- H2O + 1,2-ditetradecanoyl-sn-glycerol 3-phosphate -> Phosphate + H+ + 1,2-Diacyl-sn-glycerol ditetradecanoyl in the cytosol. Phosphatidate phosphatase (n-C14:0) (EC 3.1.3.4), encoded by peg.2534.
- UDP-glucose + 1,2-Diacyl-sn-glycerol ditetradecanoyl <-> UDP + Monoglucosyl-1,2 dimyristoylglycerol in the cytosol. myristoyl-UDP-glucosyltransferase (monoglucosyl), encoded by peg.1337.
- UDP-glucose + Monoglucosyl-1,2 dimyristoylglycerol <-> UDP + Diglucosyl-1,2 dimyristoylglycerol in the cytosol. myristoyl-UDP-glucosyltransferase (diglucosyl), encoded by peg.2198.
- UDP-glucose + Diglucosyl-1,2 dimyristoylglycerol <-> UDP + Triglucosyl-1,2 dimyristoylglycerol in the cytosol. myristoyl-UDP-glucosyltransferase (triglucosyl), encoded by MANUAL or OPEN or PROBLEM.
- 24 CDPglycerol + Diglucosyl-1,2 dimyristoylglycerol <-> 24 CMP + Myristoyllipoteichoic acid (n=24), linked, unsubstituted in the cytosol. myristoyl-lipoteichoic acid synthesis (n=24), linked, unsubstituted (EC 2.7.8.12), encoded by peg.3579.
- 24 UDP-glucose + Myristoyllipoteichoic acid (n=24), linked, unsubstituted <-> 24 UDP + Myristoyllipoteichoic acid (n=24), linked, glucose substituted in the cytosol. myristoyl-lipoteichoic acid synthesis (n=24), linked, glucose substituted (EC 2.4.1.52), encoded by peg.3580.
- 24 UDP-N-acetylglucosamine + Myristoyllipoteichoic acid (n=24), linked, unsubstituted <-> 24 UDP + Myristoyllipoteichoic acid (n=24), linked, N-acetyl-D-glucosamine in the cytosol. myristoyl-lipoteichoic acid synthesis (n=24), linked, N-acetylglucosamine substituted (EC 2.7.8.-), encoded by peg.3559.
- 24 ATP + 24 D-Alanine + Myristoyllipoteichoic acid (n=24), linked, unsubstituted -> 24 PPi + 24 AMP + 2 H+ + Myristoyllipoteichoic acid (n=24), linked, D-alanine substituted in the cytosol. myristoyl-lipoteichoic acid synthesis (n=24), unlinked, D-alanine substituted, encoded by peg.3558.
- ATP + 1,2-Diacyl-sn-glycerol ditetradecanoyl <-> ADP + 1,2-ditetradecanoyl-sn-glycerol 3-phosphate in the cytosol. diacylglycerol kinase (n-C14:0) (EC 2.7.1.107), encoded by peg.2534.
- Glycerol-3-phosphate + CDP-1,2-dihexadecanoylglycerol <-> CMP + Phosphatidylglycerophosphate dihexadecanoyl in the cytosol. Phosphatidylglycerol synthase (n-C16:0) (EC 2.7.8.5), encoded by peg.1695.
- H2O + Phosphatidylglycerophosphate dihexadecanoyl -> Phosphate + H+ + Phosphatidylglycerol dihexadecanoyl in the cytosol. phosphatidylglycerol phosphate phosphatase (n-C16:0) (EC 3.1.3.27), encoded by MANUAL or OPEN or PROBLEM.
- ATP + L-Lysine + H+ + Phosphatidylglycerol dihexadecanoyl -> PPi + AMP + Palmitoyllysylphophatidylglycerol in the cytosol. palmitoyl-lysylphosphatidylglycerol synthesis, encoded by MANUAL or OPEN or PROBLEM.
- Glycerol-3-phosphate + fa4coa -> CoA + 1-anteisopentadecanoyl-sn-glycerol 3-phosphate in the cytosol. anteisopentadecanoyl-glycerol-3-phosphate O-acyltransferase (EC 2.3.1.15), encoded by peg.1591 and peg.1810.
- fa4coa + 1-anteisopentadecanoyl-sn-glycerol 3-phosphate -> CoA + 1,2-dianteisopentadecanoyl-sn-glycerol 3-phosphate in the cytosol. anteisopentadecanoyl-1-acylglycerol-3-phosphate O-acyltransferase (EC 2.3.1.51), encoded by peg.954.
- H2O + 1,2-dianteisopentadecanoyl-sn-glycerol 3-phosphate -> Phosphate + H+ + 1,2-Dianteisopentadecanoyl-sn-glycerol in the cytosol. anteisopentadecanoyl-phosphatidic acid phosphatase (EC 3.1.3.4), encoded by peg.2534.
- UDP-glucose + 1,2-Dianteisopentadecanoyl-sn-glycerol <-> UDP + Monoglucosyl-1,2 dianteisopentadecanoylglycerol in the cytosol. anteisopentadecanoyl-UDP-glucosyltransferase (monoglucosyl), encoded by peg.1337.
- UDP-glucose + Monoglucosyl-1,2 dianteisopentadecanoylglycerol <-> UDP + Diglucosyl-1,2 dianteisopentadecanoylglycerol in the cytosol. anteisopentadecanoyl-UDP-glucosyltransferase (diglucosyl), encoded by peg.2198.
- 24 CDPglycerol + Diglucosyl-1,2 dianteisopentadecanoylglycerol <-> 24 CMP + Anteisopentadecanoyllipoteichoic acid (n=24), linked, unsubstituted in the cytosol. anteisopentadecanoyl-lipoteichoic acid synthesis (n=24), linked, unsubstituted (EC 2.7.8.12), encoded by peg.3579.